AGORA2 Salmonella enterica subsp arizonae serovar 62 z4 z23: Alanine and aspartate metabolism
Organism: Salmonella enterica subsp arizonae serovar 62 z4 z23
10 reactions and 15 genes.

- L-alanine ⇌ D-alanine in the cytosol. Alanine Racemase (EC 5.1.1.1), encoded by 41514.7.1076.peg or 41514.7.3263.peg.
- 2 D-alanine + ATP → ADP + D-Alanyl-D-alanine + H+ + phosphate in the cytosol. D-alanine--D-alanine ligase (EC 6.3.2.4), no gene assigned.
- D-alanine + FAD + H2O → FADH2 + Ammonium + Pyruvate in the cytosol. D-Amino acid dehydrogenase (EC 1.4.99.1), encoded by SARI_RS05280.
- N(omega)-(L-Arginino)succinate ⇌ L-arginine + Fumarate in the cytosol. Argininosuccinate Lyase (EC 4.3.2.1), encoded by 41514.7.1679_25.peg or 41514.7.3356_26.peg.
- L-aspartate + ATP + L-citrulline → AMP + N(omega)-(L-Arginino)succinate + H+ + Diphosphate in the cytosol. Argininosuccinate Synthase (EC 6.3.4.5), encoded by 41514.7.4116_23.peg.
- L-aspartate + ATP + L-glutamine + H2O → AMP + L-asparagine + L-glutamate + H+ + Diphosphate in the cytosol. Asparagine Synthase (Glutamine-Hydrolysing) (EC 6.3.5.4), encoded by 41514.7.2179_11.peg.
- L-asparagine + H2O → L-aspartate + Ammonium in the cytosol. L-Asparagine Amidohydrolase / Cyanoamino Acid Metabolism / Nitrogen Metabolism Ec:3.5.1.1 Ec:3.5.1.38, encoded by 41514.7.1607_16.peg or 41514.7.3828_15.peg or 41514.7.4306_15.peg.
- L-aspartate + ATP + Ammonium → AMP + L-asparagine + H+ + Diphosphate in the cytosol. asparagine synthetase (EC 6.3.1.1), encoded by 41514.7.3573.peg.
- L-aspartate → Fumarate + Ammonium in the cytosol. L-aspartase (EC 4.3.1.1), encoded by SARI_RS15435.
- 2-Oxoglutarate + L-aspartate ⇌ L-glutamate + Oxaloacetate in the cytosol. Aspartate Transaminase (EC 2.6.1.1), encoded by 41514.7.1309.peg or 41514.7.1341.peg or 41514.7.1886.peg.

Genes: 41514.7.1076.peg, 41514.7.3263.peg, 41514.7.1679_25.peg, 41514.7.3356_26.peg, 41514.7.4116_23.peg, 41514.7.2179_11.peg, 41514.7.3573.peg, SARI_RS15435, 41514.7.1309.peg, 41514.7.1341.peg, 41514.7.1886.peg, SARI_RS05280, 41514.7.1607_16.peg, 41514.7.3828_15.peg, 41514.7.4306_15.peg